Pathway: Vitamin B6 metabolism - Salmonella enterica subsp. enterica serovar Thompson
KEGG pathway sene00750
Organism: Salmonella enterica subsp. enterica serovar Thompson (Prokaryotes > Bacteria > Enterobacteria > Salmonella)
Projected from a reference pathway through KEGG orthologs, so not all of it need apply to this organism.
Class: Metabolism > Metabolism of cofactors and vitamins

Pyridoxal phosphate biosynthesis, erythrose-4P => pyridoxal-P (module M00124, complete in this genome):
(1) D-Erythrose 4-phosphate <=> 4-Phospho-D-erythronate. D-Erythrose 4-phosphate + NAD+ + H2O <=> 4-Phospho-D-erythronate + NADH + H+ (R01825, EC 1.2.1.72). Catalysed by D-erythrose 4-phosphate dehydrogenase: gapA (IA1_14805).
(2) 4-Phospho-D-erythronate <=> 2-Oxo-3-hydroxy-4-phosphobutanoate. 4-Phospho-D-erythronate + NAD+ <=> 2-Oxo-3-hydroxy-4-phosphobutanoate + NADH + H+ (R04210, EC 1.1.1.290). Catalysed by erythronate-4-phosphate dehydrogenase: IA1_11825.
(3) 2-Oxo-3-hydroxy-4-phosphobutanoate <=> O-Phospho-4-hydroxy-L-threonine. O-Phospho-4-hydroxy-L-threonine + 2-Oxoglutarate <=> 2-Oxo-3-hydroxy-4-phosphobutanoate + L-Glutamate (R05085, EC 2.6.1.52). Catalysed by phosphoserine aminotransferase: IA1_04755.
(4) O-Phospho-4-hydroxy-L-threonine => 2-Amino-3-oxo-4-phosphonooxybutyrate. O-Phospho-4-hydroxy-L-threonine + NAD+ <=> 2-Amino-3-oxo-4-phosphonooxybutyrate + NADH + H+ (R05681, EC 1.1.1.262). Catalysed by 4-hydroxythreonine-4-phosphate dehydrogenase: pdxA (IA1_00460).
(5) 2-Amino-3-oxo-4-phosphonooxybutyrate => 3-Amino-2-oxopropyl phosphate. 2-Amino-3-oxo-4-phosphonooxybutyrate <=> 3-Amino-2-oxopropyl phosphate + CO2 (R07406, EC 1.1.1.262). Catalysed by 4-hydroxythreonine-4-phosphate dehydrogenase: pdxA.
(6) 3-Amino-2-oxopropyl phosphate => Pyridoxine phosphate. 3-Amino-2-oxopropyl phosphate + 1-Deoxy-D-xylulose 5-phosphate <=> Pyridoxine phosphate + Orthophosphate + 2 H2O (R05838, EC 2.6.99.2). Catalysed by pyridoxine 5-phosphate synthase: IA1_12885.
(7) Pyridoxine phosphate => Pyridoxal phosphate. Pyridoxine phosphate + Oxygen <=> Hydrogen peroxide + Pyridoxal phosphate (R00278, EC 1.4.3.5). Catalysed by pyridoxamine 5'-phosphate oxidase: IA1_07145.

Further reactions:
  O-Phospho-4-hydroxy-L-threonine => 4-Hydroxy-L-threonine. O-Phospho-4-hydroxy-L-threonine + H2O <=> 4-Hydroxy-L-threonine + Orthophosphate (R05086, EC 4.2.3.1). Catalysed by threonine synthase: IA1_00015.
  Pyridoxal => Pyridoxal phosphate. ATP + Pyridoxal <=> ADP + Pyridoxal phosphate (R00174, EC 2.7.1.35). Catalysed by pyridoxine kinase: IA1_07155, pdxK (IA1_12165).
  Pyridoxine <=> Pyridoxal. Pyridoxine + Oxygen <=> Pyridoxal + Hydrogen peroxide (R01711, EC 1.4.3.5). Catalysed by pyridoxamine 5'-phosphate oxidase: IA1_07145.
  Pyridoxine => Pyridoxine phosphate. ATP + Pyridoxine <=> ADP + Pyridoxine phosphate (R01909, EC 2.7.1.35). Catalysed by pyridoxine kinase: IA1_07155, pdxK.
  Pyridoxamine phosphate => Pyridoxal phosphate. Pyridoxamine phosphate + H2O + Oxygen <=> Pyridoxal phosphate + Ammonia + Hydrogen peroxide (R00277, EC 1.4.3.5). Catalysed by pyridoxamine 5'-phosphate oxidase: IA1_07145.
  Pyridoxamine <=> Pyridoxal. Pyridoxamine + H2O + Oxygen <=> Pyridoxal + Ammonia + Hydrogen peroxide (R01710, EC 1.4.3.5). Catalysed by pyridoxamine 5'-phosphate oxidase: IA1_07145.
  Pyridoxamine => Pyridoxamine phosphate. ATP + Pyridoxamine <=> ADP + Pyridoxamine phosphate (R02493, EC 2.7.1.35). Catalysed by pyridoxine kinase: IA1_07155, pdxK.

Compounds on the reference map, across all species:
Pyridoxal phosphate; L-Glutamine; D-Ribose 5-phosphate; D-Glyceraldehyde 3-phosphate; Succinate semialdehyde; Pyridoxal; Glycolaldehyde; D-Erythrose 4-phosphate; Pyridoxine; Pyridoxamine; Pyridoxine phosphate; Pyridoxamine phosphate; 4-Pyridoxate; 4-Pyridoxolactone; 2-(Acetamidomethylene)succinate; 3-Hydroxy-2-methylpyridine-5-carboxylate; 4-Phospho-D-erythronate; 2-(Hydroxymethyl)-4-oxobutanoate; 3-Hydroxy-2-methylpyridine-4,5-dicarboxylate; 2-(Hydroxymethyl)-3-(acetamidomethylene)succinate; 3-Hydroxy-4-hydroxymethyl-2-methylpyridine-5-carboxylate; 2-Methyl-3-hydroxy-5-formylpyridine-4-carboxylate; Isopyridoxal; 5-Pyridoxolactone; 2-Oxo-3-hydroxy-4-phosphobutanoate; O-Phospho-4-hydroxy-L-threonine; 4-Hydroxy-L-threonine; 2-Amino-3-oxo-4-phosphonooxybutyrate; 3-Amino-2-oxopropyl phosphate

Modules complete in this genome:
  Pyridoxal phosphate biosynthesis, erythrose-4P => pyridoxal-P (M00124)

Related pathways:
  Glycolysis / Gluconeogenesis; Pentose phosphate pathway; Glyoxylate and dicarboxylate metabolism; Butanoate metabolism; Thiamine metabolism
